# Cardiolipin Biosynthesis CL(a-15:0/i-15:0/16:0/18:2(9Z,11Z)) (SMP0399969)

Organism: Homo sapiens
Category: Metabolite Pathway / Metabolic

## Summary
Cardiolipin (CL) is an important component of the inner mitochondrial membrane where it constitutes about 20% of the total lipid composition. It is essential for the optimal function of numerous enzymes that are involved in mitochondrial energy metabolism (Wikipedia). Cardiolipin biosynthesis occurs mainly in the mitochondria, but there also exists an alternative synthesis route for CDP-diacylglycerol that takes place in the endoplasmic reticulum. This second route may supplement this pathway. All membrane-localized enzymes are coloured dark green in the image. First, dihydroxyacetone phosphate (or glycerone phosphate) from glycolysis is used by the cytosolic enzyme glycerol-3-phosphate dehydrogenase [NAD(+)] to synthesize sn-glycerol 3-phosphate. Second, the mitochondrial outer membrane enzyme glycerol-3-phosphate acyltransferase esterifies an acyl-group to the sn-1 position of sn-glycerol 3-phosphate to form 1-acyl-sn-glycerol 3-phosphate (lysophosphatidic acid or LPA). Third, the enzyme 1-acyl-sn-glycerol-3-phosphate acyltransferase converts LPA into phosphatidic acid (PA or 1,2-diacyl-sn-glycerol 3-phosphate) by esterifying an acyl-group to the sn-2 position of the glycerol backbone. PA is then transferred to the inner mitochondrial membrane to continue cardiolipin synthesis. Fourth, magnesium-dependent phosphatidate cytidylyltransferase catalyzes the conversion of PA into CDP-diacylglycerol. Fifth, CDP-diacylglycerol--glycerol-3-phosphate 3-phosphatidyltransferase synthesizes phosphatidylglycerophosphate (PGP). Sixth, phosphatidylglycerophosphatase and protein-tyrosine phosphatase dephosphorylates PGP to form phosphatidylglycerol (PG). Last, cardiolipin synthase catalyzes the synthesis of cardiolipin by transferring a phosphatidyl group from a second CDP-diacylglycerol to PG. It requires a divalent metal cation cofactor.

## Reactions among these elements
1. Dihydroxyacetone phosphate + NADH => Glycerol 3-phosphate + NAD; catalysed by Glycerol-3-phosphate dehydrogenase [NAD(+)], cytoplasmic (GPD1)

## Proteins
Glycerol-3-phosphate dehydrogenase [NAD(+)], cytoplasmic (GPD1, P21695); 1-Acyl-sn-glycerol-3-phosphate acyltransferase epsilon (AGPAT5, Q9NUQ2); Phosphatidate cytidylyltransferase 2 (CDS2, O95674); CDP-diacylglycerol--glycerol-3-phosphate 3-phosphatidyltransferase, mitochondrial (PGS1, Q32NB8); Phosphatidylglycerophosphatase and protein-tyrosine phosphatase 1 (PTPMT1, Q8WUK0); Cardiolipin synthase (CRLS1, Q9UJA2); Glycerol-3-phosphate acyltransferase

## Genes in the diagram
GPAM

## Metabolites
Anteisopentadecanoyl-CoA; CDP-DG(a-15:0/i-15:0); Coenzyme A; Cytidine monophosphate; Cytidine triphosphate; Dihydroxyacetone phosphate; Glycerol 3-phosphate; Hydrogen Ion; Isopentadecanoyl-CoA; NAD; NADH; PG(16:0/16:0); Phosphate; Pyrophosphate; Water

## References
PMID 16678169, PMID 21173190, PMID 22409430, PMID 18238778, PMID 24549054, PMID 7772607, PMID 14702039, PMID 17974005